# Cardiolipin Biosynthesis CL(18:1(9Z)/14:0/20:2(11Z,14Z)/22:5(7Z,10Z,13Z,16Z,19Z)) (SMP0651834)

Organism: Rattus norvegicus
Category: Metabolite Pathway / Metabolic
Propagated by homology from SMP0213953

## Description
Cardiolipin (CL) is an important component of the inner mitochondrial membrane where it constitutes about 20% of the total lipid composition. It is essential for the optimal function of numerous enzymes that are involved in mitochondrial energy metabolism (Wikipedia). Cardiolipin biosynthesis occurs mainly in the mitochondria, but there also exists an alternative synthesis route for CDP-diacylglycerol that takes place in the endoplasmic reticulum. This second route may supplement this pathway. All membrane-localized enzymes are coloured dark green in the image. First, dihydroxyacetone phosphate (or glycerone phosphate) from glycolysis is used by the cytosolic enzyme glycerol-3-phosphate dehydrogenase [NAD(+)] to synthesize sn-glycerol 3-phosphate. Second, the mitochondrial outer membrane enzyme glycerol-3-phosphate acyltransferase esterifies an acyl-group to the sn-1 position of sn-glycerol 3-phosphate to form 1-acyl-sn-glycerol 3-phosphate (lysophosphatidic acid or LPA). Third, the enzyme 1-acyl-sn-glycerol-3-phosphate acyltransferase converts LPA into phosphatidic acid (PA or 1,2-diacyl-sn-glycerol 3-phosphate) by esterifying an acyl-group to the sn-2 position of the glycerol backbone. PA is then transferred to the inner mitochondrial membrane to continue cardiolipin synthesis. Fourth, magnesium-dependent phosphatidate cytidylyltransferase catalyzes the conversion of PA into CDP-diacylglycerol. Fifth, CDP-diacylglycerol--glycerol-3-phosphate 3-phosphatidyltransferase synthesizes phosphatidylglycerophosphate (PGP). Sixth, phosphatidylglycerophosphatase and protein-tyrosine phosphatase dephosphorylates PGP to form phosphatidylglycerol (PG). Last, cardiolipin synthase catalyzes the synthesis of cardiolipin by transferring a phosphatidyl group from a second CDP-diacylglycerol to PG. It requires a divalent metal cation cofactor.

## References
PMID 15057822, PMID 22673903, PMID 15489334, PMID 15632090